Model Exported from COBRA Toolbox (hongzhonglu/yeast_GEM_multi_omics_analysis): Growth
Organism: Saccharomyces cerevisiae S288C
9 reactions.

1. lipid pseudoreaction - merge
   lipid backbone + lipid chain => lipid  (cytoplasm)
   Note: pseudo-reaction part of the SLIMEr formalism (PR #112); units in mg/gDWh

2. biomass pseudoreaction
   55.3 ATP + 55.3 H2O + lipid + protein + carbohydrate + RNA + DNA + cofactor + ion => 55.3 ADP + biomass + 55.3 H+ + 55.3 phosphate  (cytoplasm)

3. non-growth associated maintenance reaction
   ATP + H2O => ADP + H+ + phosphate  (cytoplasm)

4. protein pseudoreaction
   0.527012 Ala-tRNA(Ala) + 0.184592 Arg-tRNA(Arg) + 0.11682 Asn-tRNA(Asn) + 0.341731 Asp-tRNA(Asp) + 0.00758126 Cys-tRNA(Cys) + 0.12107 Gln-tRNA(Gln) + 0.34667 Glu-tRNA(Glu) + 0.333575 Gly-tRNA(Gly) + 0.0761572 His-tRNA(His) + 0.22135 Ile-tRNA(Ile) + 0.340467 Leu-tRNA(Leu) + 0.328751 Lys-tRNA(Lys) + 0.0582379 Met-tRNA(Met) + 0.153808 Phe-tRNA(Phe) + 0.189187 Pro-tRNA(Pro) + 0.212964 Ser-tRNA(Ser) + 0.219857 Thr-tRNA(Thr) + 0.0326224 Trp-tRNA(Trp) + 0.117165 Tyr-tRNA(Tyr) + 0.30394 Val-tRNA(Val) => 0.527012 tRNA(Ala) + 0.184592 tRNA(Arg) + 0.11682 tRNA(Asn) + 0.341731 tRNA(Asp) + 0.00758126 tRNA(Cys) + 0.12107 tRNA(Gln) + 0.34667 tRNA(Glu) + 0.333575 tRNA(Gly) + 0.0761572 tRNA(His) + 0.22135 tRNA(Ile) + 0.340467 tRNA(Leu) + 0.328751 tRNA(Lys) + 0.0582379 tRNA(Met) + 0.153808 tRNA(Phe) + 0.189187 tRNA(Pro) + 0.212964 tRNA(Ser) + 0.219857 tRNA(Thr) + 0.0326224 tRNA(Trp) + 0.117165 tRNA(Tyr) + 0.30394 tRNA(Val) + protein  (cytoplasm)

5. carbohydrate pseudoreaction
   0.748515 (1->3)-beta-D-glucan + 0.250092 (1->6)-beta-D-glucan + 0.361415 glycogen + 0.71094 mannan + 0.138276 trehalose => carbohydrate  (cytoplasm)

6. RNA pseudoreaction
   0.0445348 AMP + 0.0432762 CMP + 0.0445348 GMP + 0.0579921 UMP => RNA  (cytoplasm)

7. DNA pseudoreaction
   0.0036 dAMP + 0.0024 dCMP + 0.0024 dGMP + 0.0036 dTMP => DNA  (cytoplasm)

8. cofactor pseudoreaction
   0.00019 coenzyme A + 1e-05 FAD + 0.00265 NAD + 0.00015 NADH + 0.00057 NADP(+) + 0.0027 NADPH + 0.00099 riboflavin + 1.2e-06 TDP + 6.34e-05 THF + 1e-06 heme a => cofactor  (cytoplasm)
   Note: added for BiomassUpdate (PR #174)

9. ion pseudoreaction
   3.04e-05 iron(2+) + 0.00363 potassium + 0.00397 sodium + 0.02 sulphate + 0.00129 chloride + 0.00273 Mn(2+) + 0.000748 Zn(2+) + 0.000217 Ca(2+) + 0.00124254 Mg(2+) + 0.000659 Cu2(+) => ion  (cytoplasm)
   Note: added for BiomassUpdate (PR #174)